One subsystem of Lactobacillus helveticus strain D75 (Tjmoutinho/Lactobacillus), a genome-scale metabolic model of Lactobacillus helveticus: 11 reactions and 13 genes.
The model file names no subsystems; reactions are grouped by the subsystem or pathway that their identifiers have in BiGG, VMH, KEGG or MetaCyc, so a group may be only a fragment of its pathway.

reaction | equation | compartment | EC | gene rule | PMID
acetyl-CoA:L-serine O-acetyltransferase | Acetyl-CoA + L-Serine => CoA + O-Acetyl-L-serine | cytosol | 2.3.1.30 | 1587__SBML_DOT2SBML_DOT__peg_._3375 | -
O3-acetyl-L-serine:hydrogen-sulfide 2-amino-2-carboxyethyltransferase | H2S + O-Acetyl-L-serine => Acetate + L-Cysteine | cytosol | 2.5.1.47, 2.5.1.65 | 1587__SBML_DOT2SBML_DOT__peg_._2388 | -
L-Cysteine hydrogen-sulfide-lyase (deaminating; pyruvate-forming) | H2O + L-Cysteine => NH3 + Pyruvate + H+ + H2S | cytosol | 4.1.99.1, 4.4.1.1, 4.4.1.28 | 1587__SBML_DOT2SBML_DOT__peg_._3376 | -
Methylthioadenosine methylthioribohydrolase | H2O + 5-Methylthioadenosine <=> Adenine + 5-Methylthio-D-ribose | cytosol | 3.2.2.16, 3.2.2.9 | 1587__SBML_DOT2SBML_DOT__peg_._3647 and 1587__SBML_DOT2SBML_DOT__peg_._3647 | -
S-Adenosyl-L-homocysteine homocysteinylribohydrolase | H2O + S-Adenosyl-homocysteine <=> Adenine + S-Ribosylhomocysteine | cytosol | 3.2.2.9 | 1587__SBML_DOT2SBML_DOT__peg_._3647 and 1587__SBML_DOT2SBML_DOT__peg_._3647 | -
5-Methyltetrahydropteroyltri-L-glutamate:L-homocysteine S-methyltransferase | Homocysteine + 5-Methyltetrahydropteroyltri-L-glutamate <=> L-Methionine + Tetrahydropteroyltri-L-glutamate | cytosol | 2.1.1.14 | 1587__SBML_DOT2SBML_DOT__peg_._3383 | -
ATP:L-methionine S-adenosyltransferase | H2O + ATP + L-Methionine => Phosphate + PPi + S-Adenosyl-L-methionine + H+ | cytosol | 2.5.1.6 | 1587__SBML_DOT2SBML_DOT__peg_._1065 | -
S-Adenosyl-L-methionine:L-homocysteine S-methyltransferase | S-Adenosyl-L-methionine + Homocysteine => S-Adenosyl-homocysteine + L-Methionine + H+ | cytosol | 2.1.1.10 | 1587__SBML_DOT2SBML_DOT__peg_._2573 | -
2-keto-4-methylthiobutyrate transamination | L-Glutamate + 4-methylthio 2-oxobutyrate <=> 2-Oxoglutarate + L-Methionine | cytosol | 2.6.1.5, 2.6.1.57 | 1587__SBML_DOT2SBML_DOT__peg_._408 | -
3-Mercaptolactate:NAD+ oxidoreductase | NAD + 3-Mercaptolactate <=> NADH + H+ + Mercaptopyruvate | cytosol | 1.1.1.27 | 1587__SBML_DOT2SBML_DOT__peg_._1234 or 1587__SBML_DOT2SBML_DOT__peg_._1845 or 1587__SBML_DOT2SBML_DOT__peg_._2960 | -
Succinyl-CoA:L-homoserine O-succinyltransferase | Succinyl-CoA + L-Homoserine => CoA + O-Succinyl-L-homoserine | cytosol | 2.3.1.46 | 1587__SBML_DOT2SBML_DOT__peg_._2389 or 1587__SBML_DOT2SBML_DOT__peg_._2390 | -

Genes: 1587__SBML_DOT2SBML_DOT__peg_._3375, 1587__SBML_DOT2SBML_DOT__peg_._3647, 1587__SBML_DOT2SBML_DOT__peg_._2573, 1587__SBML_DOT2SBML_DOT__peg_._2388, 1587__SBML_DOT2SBML_DOT__peg_._3383, 1587__SBML_DOT2SBML_DOT__peg_._3376, 1587__SBML_DOT2SBML_DOT__peg_._1065, 1587__SBML_DOT2SBML_DOT__peg_._1234, 1587__SBML_DOT2SBML_DOT__peg_._1845, 1587__SBML_DOT2SBML_DOT__peg_._2960, 1587__SBML_DOT2SBML_DOT__peg_._408, 1587__SBML_DOT2SBML_DOT__peg_._2389, 1587__SBML_DOT2SBML_DOT__peg_._2390

Subsystem: Cysteine and methionine metabolism